One subsystem of JX_bin_12_pep (JianfengLiu1/Biohydrogen_GEMs_iMeta), a genome-scale metabolic model of an organism or community that the file does not name: 17 reactions and 13 genes.
The model file names no subsystems; reactions are grouped by the subsystem or pathway that their identifiers have in BiGG, VMH, KEGG or MetaCyc, so a group may be only a fragment of its pathway.

- 4-Aminobutanoate + 2-Oxoglutarate → L-Glutamate + Succinic semialdehyde in the cytosol. 4-aminobutyrate transaminase (EC 2.6.1.19), encoded by JX_bin_12_GM001412.
- Acetyl-CoA + L-Glutamate → N-Acetyl-L-glutamate + CoA + H+ in the cytosol. N-acetylglutamate synthase (EC 2.3.1.1), encoded by JX_bin_12_GM000530 or JX_bin_12_GM001414.
- N-Acetyl-L-glutamate + ATP → N-Acetyl-L-glutamyl 5-phosphate + ADP in the cytosol. Acetylglutamate kinase (EC 2.7.2.8), encoded by JX_bin_12_GM001413.
- N-Acetyl-L-glutamate 5-semialdehyde + NADP+ + Phosphate ⇌ N-Acetyl-L-glutamyl 5-phosphate + H+ + NADPH in the cytosol. N-acetyl-g-glutamyl-phosphate reductase (EC 1.2.1.38), encoded by JX_bin_12_GM001415.
- N2-Acetyl-L-ornithine + 2-Oxoglutarate ⇌ N-Acetyl-L-glutamate 5-semialdehyde + L-Glutamate in the cytosol. Acetylornithine transaminase (EC 2.6.1.11), encoded by JX_bin_12_GM001412.
- ATP + L-Glutamate → ADP + L-Glutamate 5-phosphate in the cytosol. Glutamate 5-kinase (EC 2.7.2.11), encoded by JX_bin_12_GM000446.
- L-Glutamate 5-phosphate + H+ + NADPH → L-Glutamate 5-semialdehyde + NADP+ + Phosphate in the cytosol. Glutamate-5-semialdehyde dehydrogenase (EC 1.2.1.41), encoded by JX_bin_12_GM001535.
- 2-Oxoglutarate + Ornithine ⇌ L-Glutamate 5-semialdehyde + L-Glutamate in the cytosol. Ornithine transaminase (EC 2.6.1.13), encoded by JX_bin_12_GM001412.
- L-Glutamate 5-phosphate + H+ + NADH → L-Glutamate 5-semialdehyde + NAD+ + Phosphate in the cytosol. Glutamate 5 semialdehyde dehydrogenase (EC 1.2.1.41), encoded by JX_bin_12_GM001535.
- N2-Acetyl-L-ornithine + H2O → Acetate + Ornithine in the cytosol. Acetylornithine deacetylase (EC 3.5.1.14, 3.5.1.16), encoded by JX_bin_12_GM001446.
- H+ + Ornithine → CO2 + Putrescine in the cytosol. Ornithine Decarboxylase (EC 4.1.1.17), encoded by JX_bin_12_GM001369.
- S-Adenosylmethioninamine + Putrescine → 5-Methylthioadenosine + H+ + Spermidine in the cytosol. Spermidine synthase (EC 2.5.1.16), encoded by JX_bin_12_GM000064.
- 5-Methylthioadenosine + Phosphate → 5-Methylthio-5-deoxy-D-ribose 1-phosphate + Adenine in the cytosol. 5  methylthioadenosine phosphorylase (EC 2.4.2.28), encoded by JX_bin_12_GM000033.
- 5-Methylthio-5-deoxy-D-ribose 1-phosphate ⇌ 5-Methylthio-5-deoxy-D-ribulose 1-phosphate in the cytosol. 5-methylthioribose-1-phosphate isomerase (EC 5.3.1.23), no gene assigned.
- S-Adenosyl-L-methionine + H+ → S-Adenosylmethioninamine + CO2 in the cytosol. Adenosylmethionine decarboxylase (EC 4.1.1.50), no gene assigned.
- L-Arginine + H+ → Agmatine + CO2 in the cytosol. Arginine decarboxylase (EC 4.1.1.19), encoded by JX_bin_12_GM001369.
- 2 ATP + L-Glutamine + H2O + Bicarbonate → 2 ADP + Carbamoyl phosphate + L-Glutamate + 2 H+ + Phosphate in the cytosol. Carbamoyl-phosphate synthase (glutamine-hydrolysing) (EC 6.3.5.5), encoded by JX_bin_12_GM001724 or (JX_bin_12_GM001724 and JX_bin_12_GM001725).

Genes: JX_bin_12_GM001412, JX_bin_12_GM001413, JX_bin_12_GM000530, JX_bin_12_GM001414, JX_bin_12_GM001446, JX_bin_12_GM001415, JX_bin_12_GM001369, JX_bin_12_GM001724, JX_bin_12_GM001725, JX_bin_12_GM001535, JX_bin_12_GM000446, JX_bin_12_GM000033, JX_bin_12_GM000064

Subsystem: Arginine and proline metabolism